One subsystem of NM10 (wtscott31/megasphaera-mjr8396c-gem), a genome-scale metabolic model of an organism or community that the file does not name: 5 reactions and 5 genes.

reaction | equation | compartment | EC | gene rule | PMID
pyruvate:thiamin diphosphate acetaldehydetransferase (decarboxylating) | Pyruvate + H+ + TPP → CO2 + 2-Hydroxyethyl-ThPP | cytosol | 2.2.1.6 | APHY01000022_1_127 or APHY01000025_1_21 or APHY01000061_1_26 | -
(2R,3S)-3-methylmalate:NAD+ oxidoreductase | NAD + D-erythro-3-Methylmalate → CO2 + NADH + 2-Oxobutyrate | cytosol | 1.1.1.85 | APHY01000010_1_53 | -
Glycerol:NAD+ oxidoreductase | NAD + Glycerol ⇌ H+ + NADH + D-Glyceraldehyde | cytosol | 1.1.1.21 | APHY01000019_1_7 | -
3-Isopropylmalate:NAD+ oxidoreductase | NAD + 3-Isopropylmalate ⇌ H+ + NADH + 2-isopropyl-3-oxosuccinate | cytosol | 1.1.1.85 | APHY01000010_1_53 | -
3-isopropylmalate dehydrogenase | NAD + 3-Isopropylmalate → CO2 + NADH + 4MOP | cytosol | 1.1.1.85 | APHY01000010_1_53 | -

Genes: APHY01000022_1_127, APHY01000025_1_21, APHY01000061_1_26, APHY01000010_1_53, APHY01000019_1_7

Subsystem: butanol and isobutanol biosynthesis (engineered)